A KEGG organism pathway
Organism: Cupriavidus sp. EM10 (Prokaryotes > Bacteria > Betaproteobacteria > Cupriavidus)
Projected from a reference pathway through KEGG orthologs, so not all of it need apply to this organism.
Only part of this genome's gene assignments is listed here.

[Genes]
  ligA (KLP38_09030): DNA ligase (NAD+) [K01972; EC 6.5.1.2]
  polA (KLP38_12100): DNA polymerase I [K02335; EC 2.7.7.7]
  dnaE (KLP38_03690): DNA polymerase III subunit alpha [K02337; EC 2.7.7.7]
  dnaN (KLP38_00010): DNA polymerase III subunit beta [K02338; EC 2.7.7.7]
  KLP38_14255: DNA polymerase III subunit delta [K02340; EC 2.7.7.7]
  dnaQ (KLP38_10710): DNA polymerase III subunit epsilon [K02342; EC 2.7.7.7]
  rnhA (KLP38_10705): ribonuclease HI [K03469; EC 3.1.26.4]
  rnhB (KLP38_08925): ribonuclease HII [K03470; EC 3.1.26.4]

Name of this pathway: DNA replication - Cupriavidus sp. EM10
KEGG pathway cupe03030
Class: Genetic Information Processing > Replication and repair
